Microbial metabolism in diverse environments - Aspergillus luchuensis (part 1 of 2)
KEGG pathway aluc01120
Organism: Aspergillus luchuensis (Eukaryotes > Fungi > Ascomycetes > Eurotiomycetes)
Projected from a reference pathway through KEGG orthologs, so not all of it need apply to this organism.
Class: Pathway map

## Pentose phosphate pathway (Pentose phosphate cycle) (module M00004, complete in this genome)
1) beta-D-Glucose 6-phosphate <=> D-Glucono-1,5-lactone 6-phosphate. beta-D-Glucose 6-phosphate + NADP+ <=> D-Glucono-1,5-lactone 6-phosphate + NADPH + H+ (R02736, EC 1.1.1.363, 1.1.1.49). Catalysed by glucose-6-phosphate 1-dehydrogenase: ZWF1 (AKAW2_11016S). Alternatively: beta-D-Glucose 6-phosphate + NAD+ <=> D-Glucono-1,5-lactone 6-phosphate + NADH + H+ (R10907, EC 1.1.1.363). Catalysed by glucose-6-phosphate 1-dehydrogenase: ZWF1.
2) D-Glucono-1,5-lactone 6-phosphate <=> 6-Phospho-D-gluconate. D-Glucono-1,5-lactone 6-phosphate + H2O <=> 6-Phospho-D-gluconate (R02035, EC 3.1.1.31). Catalysed by 6-phosphogluconolactonase: SOL1 (AKAW2_20629S).
3) 6-Phospho-D-gluconate <=> D-Ribulose 5-phosphate. 6-Phospho-D-gluconate + NADP+ <=> D-Ribulose 5-phosphate + CO2 + NADPH + H+ (R01528, EC 1.1.1.44). Catalysed by 6-phosphogluconate dehydrogenase: GND1 (AKAW2_80173A), AKAW2_80548A. Alternatively: 6-Phospho-D-gluconate + NAD+ <=> D-Ribulose 5-phosphate + CO2 + NADH + H+ (R10221, EC 1.1.1.343). Catalysed by 6-phosphogluconate dehydrogenase: GND1, AKAW2_80548A.
4) D-Ribulose 5-phosphate <=> D-Xylulose 5-phosphate (R01529, EC 5.1.3.1). Catalysed by ribulose-phosphate 3-epimerase: RPE1 (AKAW2_40392A).
5) From the product of step 3: D-Ribulose 5-phosphate <=> D-Ribose 5-phosphate. D-Ribose 5-phosphate <=> D-Ribulose 5-phosphate (R01056, EC 5.3.1.6). Catalysed by ribose 5-phosphate isomerase A: RKI1 (AKAW2_80050S); ribose 5-phosphate isomerase B: AKAW2_21369A.
6) D-Ribose 5-phosphate + D-Xylulose 5-phosphate <=> Sedoheptulose 7-phosphate + D-Glyceraldehyde 3-phosphate. Sedoheptulose 7-phosphate + D-Glyceraldehyde 3-phosphate <=> D-Ribose 5-phosphate + D-Xylulose 5-phosphate (R01641, EC 2.2.1.1). Catalysed by transketolase: TKL1 (AKAW2_30425S).
7) Sedoheptulose 7-phosphate + D-Glyceraldehyde 3-phosphate <=> D-Erythrose 4-phosphate + D-Fructose 6-phosphate (R08575, EC 2.2.1.2). Catalysed by transaldolase: TAL1 (AKAW2_11805S).
8) D-Erythrose 4-phosphate + D-Xylulose 5-phosphate <=> D-Fructose 6-phosphate + D-Glyceraldehyde 3-phosphate. D-Fructose 6-phosphate + D-Glyceraldehyde 3-phosphate <=> D-Erythrose 4-phosphate + D-Xylulose 5-phosphate (R01067, EC 2.2.1.1). Catalysed by transketolase: TKL1.
9) D-Fructose 6-phosphate <=> alpha-D-Glucose 6-phosphate. alpha-D-Glucose 6-phosphate <=> D-Fructose 6-phosphate (R13199, EC 5.3.1.9). Catalysed by glucose-6-phosphate isomerase: PGI1 (AKAW2_70453S).
10) alpha-D-Glucose 6-phosphate <=> beta-D-Glucose 6-phosphate (R02739, EC 5.1.3.15, 5.3.1.9). Catalysed by glucose-6-phosphate 1-epimerase: AKAW2_51389A; glucose-6-phosphate isomerase: PGI1.

## Formaldehyde assimilation, xylulose monophosphate pathway (module M00344, complete in this genome)
1) Formaldehyde <=> Glycerone. D-Xylulose 5-phosphate + Formaldehyde <=> D-Glyceraldehyde 3-phosphate + Glycerone (R01440, EC 2.2.1.3). Catalysed by dihydroxyacetone synthase: AKAW2_41032A, AKAW2_80002A.
2) Glycerone <=> Glycerone phosphate. ATP + Glycerone <=> ADP + Glycerone phosphate (R01011, EC 2.7.1.29). Catalysed by triose/dihydroxyacetone kinase / FAD-AMP lyase (cyclizing): AKAW2_41262A.
3) Glycerone phosphate <=> D-Fructose 1,6-bisphosphate. D-Fructose 1,6-bisphosphate <=> Glycerone phosphate + D-Glyceraldehyde 3-phosphate (R01068, EC 4.1.2.13). Catalysed by fructose-bisphosphate aldolase, class II: FBA1 (AKAW2_10615A), AKAW2_41100A, AKAW2_70007S, AKAW2_81348S.
4) D-Fructose 1,6-bisphosphate <=> D-Fructose 6-phosphate. D-Fructose 1,6-bisphosphate + H2O <=> D-Fructose 6-phosphate + Orthophosphate (R00762, EC 3.1.3.11). Catalysed by fructose-1,6-bisphosphatase I: FBP1 (AKAW2_51504S).

## Assimilatory sulfate reduction, sulfate => H2S (module M00176, complete in this genome)
1) Sulfate <=> Adenylyl sulfate. ATP + Sulfate <=> Diphosphate + Adenylyl sulfate (R00529, EC 2.7.7.4). Catalysed by sulfate adenylyltransferase: MET3 (AKAW2_80842S).
2) Adenylyl sulfate <=> 3'-Phosphoadenylyl sulfate. ATP + Adenylyl sulfate <=> ADP + 3'-Phosphoadenylyl sulfate (R00509, EC 2.7.1.25). Catalysed by adenylylsulfate kinase: MET14 (AKAW2_30714A).
3) 3'-Phosphoadenylyl sulfate <=> Sulfite. Thioredoxin + 3'-Phosphoadenylyl sulfate <=> Thioredoxin disulfide + Sulfite + Adenosine 3',5'-bisphosphate (R02021, EC 1.8.4.8). Catalysed by phosphoadenosine phosphosulfate reductase: AKAW2_80841S.
4) Sulfite <=> Hydrogen sulfide. Hydrogen sulfide + 3 NADP+ + 3 H2O <=> Sulfite + 3 NADPH + 3 H+ (R00858, EC 1.8.1.2). Catalysed by sulfite reductase (NADPH) flavoprotein alpha-component: AKAW2_80592A; sulfite reductase (NADPH) hemoprotein beta-component: AKAW2_60194A.

## Assimilatory nitrate reduction, nitrate => ammonia (module M00531, complete in this genome)
1) Nitrate <=> Nitrite. Nitrite + NAD+ + H2O <=> Nitrate + NADH + H+ (R00794, EC 1.7.1.1, 1.7.1.2). Catalysed by nitrate reductase (NAD(P)H): AKAW2_30508S. Alternatively: Nitrite + NADP+ + H2O <=> Nitrate + NADPH + H+ (R00796, EC 1.7.1.2, 1.7.1.3). Catalysed by nitrate reductase (NAD(P)H): AKAW2_30508S.
2) Nitrite <=> Ammonia. Ammonia + 3 NAD+ + 2 H2O <=> Nitrite + 3 NADH + 3 H+ (R00787, EC 1.7.1.4). Catalysed by nitrite reductase (NAD(P)H): AKAW2_30507A. Alternatively: Ammonia + 3 NADP+ + 2 H2O <=> Nitrite + 3 NADPH + 3 H+ (R00789, EC 1.7.1.4). Catalysed by nitrite reductase (NAD(P)H): AKAW2_30507A.

## Galacturonate degradation, fungi, galacturonate => glycerol (module M00630, complete in this genome)
1) D-Galacturonate <=> L-Galactonate. L-Galactonate + NADP+ <=> D-Galacturonate + NADPH + H+ (R07676, EC 1.1.1.365, 1.1.1.-). Catalysed by D-galacturonate reductase: AKAW2_10639A; D-galacturonate reductase: GAR1_2 (AKAW2_70408S). Alternatively: L-Galactonate + NAD+ <=> D-Galacturonate + NADH + H+ (R10565, EC 1.1.1.-). Catalysed by D-galacturonate reductase: AKAW2_10639A.
2) L-Galactonate <=> 2-Dehydro-3-deoxy-L-galactonate. L-Galactonate <=> 2-Dehydro-3-deoxy-L-galactonate + H2O (R10532, EC 4.2.1.146). Catalysed by L-galactonate dehydratase: LGD1 (AKAW2_70451A).
3) 2-Dehydro-3-deoxy-L-galactonate <=> L-Glyceraldehyde. 2-Dehydro-3-deoxy-L-galactonate <=> Pyruvate + L-Glyceraldehyde (R10550, EC 4.1.2.54). Catalysed by L-threo-3-deoxy-hexylosonate aldolase: AKAW2_10640S.
4) L-Glyceraldehyde <=> Glycerol. L-Glyceraldehyde + NADPH + H+ <=> Glycerol + NADP+ (R10563, EC 1.1.1.372). Catalysed by L-glyceraldehyde reductase: GLD1 (AKAW2_80108A).

## Reductive pentose phosphate cycle (Calvin cycle) (module M00165, partly present)
1) CO2 + D-Ribulose 1,5-bisphosphate <=> 3-Phospho-D-glycerate. Reaction R00024. No gene is listed for this step.
2) 3-Phospho-D-glycerate <=> 3-Phospho-D-glyceroyl phosphate. ATP + 3-Phospho-D-glycerate <=> ADP + 3-Phospho-D-glyceroyl phosphate (R01512, EC 2.7.2.3). Catalysed by phosphoglycerate kinase: PGK1 (AKAW2_30768A).
3) 3-Phospho-D-glyceroyl phosphate <=> D-Glyceraldehyde 3-phosphate. D-Glyceraldehyde 3-phosphate + Orthophosphate + NAD+ <=> 3-Phospho-D-glyceroyl phosphate + NADH + H+ (R01061, EC 1.2.1.12). Catalysed by glyceraldehyde 3-phosphate dehydrogenase (phosphorylating): AKAW2_61025A, AKAW2_70149S.
4) D-Glyceraldehyde 3-phosphate <=> Glycerone phosphate (R01015, EC 5.3.1.1). Catalysed by triosephosphate isomerase (TIM): AKAW2_21370S, TPI1 (AKAW2_41136S).
5) D-Glyceraldehyde 3-phosphate + Glycerone phosphate <=> D-Fructose 1,6-bisphosphate. Reaction R01068 (FBA1, AKAW2_41100A, AKAW2_70007S, AKAW2_81348S), as in step 3 of module M00344.
6) D-Fructose 1,6-bisphosphate <=> D-Fructose 6-phosphate. Reaction R00762 (FBP1), as in step 4 of module M00344.
7) D-Fructose 6-phosphate + D-Glyceraldehyde 3-phosphate <=> D-Erythrose 4-phosphate + D-Xylulose 5-phosphate. Reaction R01067 (TKL1), as in step 8 of module M00004.
8) D-Erythrose 4-phosphate + Glycerone phosphate <=> Sedoheptulose 1,7-bisphosphate. Sedoheptulose 1,7-bisphosphate <=> Glycerone phosphate + D-Erythrose 4-phosphate (R01829, EC 4.1.2.13). Catalysed by fructose-bisphosphate aldolase, class II: FBA1, AKAW2_41100A, AKAW2_70007S, AKAW2_81348S.
9) From the product of step 7: D-Erythrose 4-phosphate + D-Fructose 6-phosphate <=> Sedoheptulose 7-phosphate + D-Glyceraldehyde 3-phosphate. Reaction R08575 (TAL1), as in step 7 of module M00004.
10) From the product of step 8: Sedoheptulose 1,7-bisphosphate <=> Sedoheptulose 7-phosphate. Reaction R01845. No gene is listed for this step.
11) Sedoheptulose 7-phosphate + D-Glyceraldehyde 3-phosphate <=> D-Ribose 5-phosphate + D-Xylulose 5-phosphate. Reaction R01641 (TKL1), as in step 6 of module M00004.
12) D-Ribose 5-phosphate <=> D-Ribulose 5-phosphate. Reaction R01056 (RKI1, AKAW2_21369A), as in step 5 of module M00004.
13) From the product of step 11: D-Xylulose 5-phosphate <=> D-Ribulose 5-phosphate. Reaction R01529 (RPE1), as in step 4 of module M00004.
14) D-Ribulose 5-phosphate <=> D-Ribulose 1,5-bisphosphate. Reaction R01523. No gene is listed for this step.

## C4-dicarboxylic acid cycle, phosphoenolpyruvate carboxykinase type (module M00170, partly present)
1) Phosphoenolpyruvate <=> Oxaloacetate. Reaction R00345. No gene is listed for this step.
2) Oxaloacetate <=> L-Aspartate. L-Aspartate + 2-Oxoglutarate <=> Oxaloacetate + L-Glutamate (R00355, EC 2.6.1.1). Catalysed by aspartate aminotransferase, cytoplasmic: AKAW2_40299A, AKAW2_61150S, AAT2 (AKAW2_70466A); aspartate aminotransferase, mitochondrial: GOT2 (AKAW2_30346A).
3) L-Aspartate <=> Oxaloacetate. Reaction R00355 (AKAW2_40299A, AKAW2_61150S, AAT2, GOT2), as in step 2 of module M00170.
4) Oxaloacetate <=> Phosphoenolpyruvate. ATP + Oxaloacetate <=> ADP + Phosphoenolpyruvate + CO2 (R00341, EC 4.1.1.49). Catalysed by phosphoenolpyruvate carboxykinase (ATP): PCK1 (AKAW2_80226A).

## Further reactions
  Acetyl-CoA <=> Malonyl-CoA. ATP + Acetyl-CoA + HCO3- <=> ADP + Orthophosphate + Malonyl-CoA (R00742, EC 6.4.1.2). Catalysed by acetyl-CoA carboxylase / biotin carboxylase 1: ACC1 (AKAW2_60812A).
  3-Hydroxypropionyl-CoA <=> Propenoyl-CoA. 3-Hydroxypropionyl-CoA <=> Propenoyl-CoA + H2O (R03045, EC 4.2.1.17). Catalysed by enoyl-CoA hydratase: AKAW2_21382S.
  Succinate <=> Fumarate. Quinone + Succinate <=> Hydroquinone + Fumarate (R02164, EC 1.3.5.1). Catalysed by succinate dehydrogenase (ubiquinone) flavoprotein subunit: SDH1_1 (AKAW2_10629S), SDH1_3 (AKAW2_11058S); succinate dehydrogenase (ubiquinone) iron-sulfur subunit: SDH2 (AKAW2_41099S); succinate dehydrogenase (ubiquinone) cytochrome b560 subunit: AKAW2_11854A; succinate dehydrogenase (ubiquinone) membrane anchor subunit: SDH4 (AKAW2_10247A).
  Fumarate <=> (S)-Malate. (S)-Malate <=> Fumarate + H2O (R01082, EC 4.2.1.2). Catalysed by fumarate hydratase, class II: FUM1 (AKAW2_61148A).
  Crotonoyl-CoA <=> (S)-3-Hydroxybutanoyl-CoA. (S)-3-Hydroxybutanoyl-CoA <=> Crotonoyl-CoA + H2O (R03026, EC 4.2.1.17). Catalysed by enoyl-CoA hydratase: AKAW2_21382S.
  (S)-3-Hydroxybutanoyl-CoA <=> Acetoacetyl-CoA. (S)-3-Hydroxybutanoyl-CoA + NAD+ <=> Acetoacetyl-CoA + NADH + H+ (R01975, EC 1.1.1.35). Catalysed by 3-hydroxyacyl-CoA dehydrogenase: AKAW2_50047A, AKAW2_60463A.
  Acetoacetyl-CoA <=> Acetyl-CoA. 2 Acetyl-CoA <=> CoA + Acetoacetyl-CoA (R00238, EC 2.3.1.9). Catalysed by acetyl-CoA C-acetyltransferase: AKAW2_50735S, ERG10 (AKAW2_70734A).
  Pyruvate <=> Oxaloacetate. ATP + Pyruvate + HCO3- <=> ADP + Orthophosphate + Oxaloacetate (R00344, EC 6.4.1.1). Catalysed by pyruvate carboxylase: AKAW2_51240S.
  Oxaloacetate <=> (S)-Malate. (S)-Malate + NAD+ <=> Oxaloacetate + NADH + H+ (R00342, EC 1.1.1.37). Catalysed by malate dehydrogenase: MDH1 (AKAW2_11939S), AKAW2_60679S, AKAW2_80643A.
  2-Oxoglutarate <=> Isocitrate. Isocitrate + NADP+ <=> 2-Oxoglutarate + CO2 + NADPH + H+ (R00267, EC 1.1.1.42). Catalysed by isocitrate dehydrogenase: IDP1 (AKAW2_11036S).
  Isocitrate <=> cis-Aconitate. Isocitrate <=> cis-Aconitate + H2O (R01900, EC 4.2.1.3). Catalysed by aconitate hydratase: ACO1_2 (AKAW2_51847A), AKAW2_70480A.
  cis-Aconitate <=> Citrate. Citrate <=> cis-Aconitate + H2O (R01325, EC 4.2.1.3). Catalysed by aconitate hydratase: ACO1_2, AKAW2_70480A.
  Citrate <=> Acetyl-CoA. ATP + Citrate + CoA <=> ADP + Orthophosphate + Acetyl-CoA + Oxaloacetate (R00352, EC 2.3.3.8). Catalysed by ATP citrate (pro-S)-lyase: ACL1 (AKAW2_80054A), ACL2 (AKAW2_80055S).
  2-Oxoglutarate + Acetyl-CoA <=> (R)-2-Hydroxybutane-1,2,4-tricarboxylate. Acetyl-CoA + H2O + 2-Oxoglutarate <=> (R)-2-Hydroxybutane-1,2,4-tricarboxylate + CoA (R00271, EC 2.3.3.14). Catalysed by homocitrate synthase: LYS1_2 (AKAW2_51586A).
  (R)-2-Hydroxybutane-1,2,4-tricarboxylate <=> (Z)-But-1-ene-1,2,4-tricarboxylate. (R)-2-Hydroxybutane-1,2,4-tricarboxylate <=> (Z)-But-1-ene-1,2,4-tricarboxylate + H2O (R03444, EC 4.2.1.-). Catalysed by homoaconitase: ACO2 (AKAW2_40427S).
  (Z)-But-1-ene-1,2,4-tricarboxylate <=> Homoisocitrate. Homoisocitrate <=> (Z)-But-1-ene-1,2,4-tricarboxylate + H2O (R04371, EC 4.2.1.36). Catalysed by homoaconitate hydratase: LYS4 (AKAW2_60650A).
  Homoisocitrate <=> 2-Oxoadipate. Homoisocitrate + NAD+ <=> 2-Oxoadipate + CO2 + NADH + H+ (R01934, EC 1.1.1.87). Catalysed by homoisocitrate dehydrogenase: LYS12 (AKAW2_60443S).
  Oxaloacetate + Acetyl-CoA <=> Citrate. Citrate + CoA <=> Acetyl-CoA + H2O + Oxaloacetate (R00351, EC 2.3.3.1, 2.3.3.5). Catalysed by citrate synthase: AKAW2_21034S, AKAW2_40401S, CIT1 (AKAW2_40664A), AKAW2_52041S, AKAW2_60503A.
  Isocitrate <=> Oxalosuccinate. Isocitrate + NADP+ <=> Oxalosuccinate + NADPH + H+ (R01899, EC 1.1.1.42). Catalysed by isocitrate dehydrogenase: IDP1.
  Oxalosuccinate <=> 2-Oxoglutarate. Oxalosuccinate <=> 2-Oxoglutarate + CO2 (R00268, EC 1.1.1.42). Catalysed by isocitrate dehydrogenase: IDP1.
  2-Oxoglutarate <=> L-Glutamate. L-Glutamate + NADP+ + H2O <=> 2-Oxoglutarate + Ammonia + NADPH + H+ (R00248, EC 1.4.1.4). Catalysed by glutamate dehydrogenase (NADP+): AKAW2_51134S.
  5-Oxopentanoate <=> Glutarate. 5-Oxopentanoate + NAD+ + H2O <=> Glutarate + NADH + H+ (R02401, EC 1.2.1.20). Catalysed by succinate-semialdehyde dehydrogenase / glutarate-semialdehyde dehydrogenase: UGA2 (AKAW2_51290A).
  Glutaryl-CoA <=> Crotonoyl-CoA. Glutaryl-CoA + Electron-transferring flavoprotein <=> Crotonoyl-CoA + Reduced electron-transferring flavoprotein + CO2 (R02488, EC 1.3.8.6). Catalysed by glutaryl-CoA dehydrogenase: AKAW2_80902S.
  Glycine <=> L-Serine. 5,10-Methylenetetrahydrofolate + Glycine + H2O <=> Tetrahydrofolate + L-Serine (R00945, EC 2.1.2.1). Catalysed by glycine hydroxymethyltransferase: SHM1 (AKAW2_60736S), SHM2 (AKAW2_70258A).
  L-Serine <=> Hydroxypyruvate. L-Serine + Glyoxylate <=> Hydroxypyruvate + Glycine (R00588, EC 2.6.1.45). Catalysed by alanine-glyoxylate transaminase / serine-glyoxylate transaminase / serine-pyruvate transaminase: AKAW2_30882S.
  Hydroxypyruvate <=> D-Glycerate. D-Glycerate + NAD+ <=> Hydroxypyruvate + NADH + H+ (R01388, EC 1.1.1.26). Catalysed by glyoxylate reductase: AKAW2_20781A, AKAW2_40429A, AKAW2_80645A.
  2-Phospho-D-glycerate <=> Phosphoenolpyruvate. 2-Phospho-D-glycerate <=> Phosphoenolpyruvate + H2O (R00658, EC 4.2.1.11). Catalysed by enolase 1/2/3: AKAW2_31013A.
  5-Carboxy-2-pentenoyl-CoA <=> (3S)-3-Hydroxyadipyl-CoA. 5-Carboxy-2-pentenoyl-CoA + H2O <=> (3S)-3-Hydroxyadipyl-CoA (R06942, EC 4.2.1.17). Catalysed by enoyl-CoA hydratase: AKAW2_21382S.
  (3S)-3-Hydroxyadipyl-CoA <=> 3-Oxoadipyl-CoA. (3S)-3-Hydroxyadipyl-CoA + NAD+ <=> 3-Oxoadipyl-CoA + NADH + H+ (R06941, EC 1.1.1.157, 1.1.1.35). Catalysed by 3-hydroxyacyl-CoA dehydrogenase: AKAW2_50047A, AKAW2_60463A; 3-hydroxybutyryl-CoA dehydrogenase: AKAW2_40731A.
  Pyruvate <=> L-Alanine. L-Alanine + 2-Oxoglutarate <=> Pyruvate + L-Glutamate (R00258, EC 2.6.1.2). Catalysed by alanine transaminase: AKAW2_80232S.
  Acetate <=> Acetyl phosphate. ATP + Acetate <=> ADP + Acetyl phosphate (R00315, EC 2.7.2.1). Catalysed by acetate kinase: AKAW2_21100S.
  Acetate <=> Acetyl-CoA. ATP + Acetate + CoA <=> AMP + Diphosphate + Acetyl-CoA (R00235, EC 6.2.1.1). Catalysed by acetyl-CoA synthetase: ACS1 (AKAW2_51533S).
  Formate + Tetrahydrofolate <=> 10-Formyltetrahydrofolate. Tetrahydrofolate + Formate + ATP <=> ADP + Orthophosphate + 10-Formyltetrahydrofolate (R00943, EC 6.3.4.3). Catalysed by methylenetetrahydrofolate dehydrogenase (NADP+) / methenyltetrahydrofolate cyclohydrolase / formyltetrahydrofolate synthetase: ADE3 (AKAW2_11035S).
  10-Formyltetrahydrofolate <=> 5,10-Methenyltetrahydrofolate. 5,10-Methenyltetrahydrofolate + H2O <=> 10-Formyltetrahydrofolate + H+ (R01655, EC 3.5.4.9). Catalysed by methylenetetrahydrofolate dehydrogenase (NADP+) / methenyltetrahydrofolate cyclohydrolase / formyltetrahydrofolate synthetase: ADE3.
  5,10-Methenyltetrahydrofolate <=> 5,10-Methylenetetrahydrofolate. 5,10-Methylenetetrahydrofolate + NADP+ <=> 5,10-Methenyltetrahydrofolate + NADPH (R01220, EC 1.5.1.5). Catalysed by methylenetetrahydrofolate dehydrogenase (NADP+) / methenyltetrahydrofolate cyclohydrolase / formyltetrahydrofolate synthetase: ADE3.
  (2R)-3-Sulfolactate <=> 3-Sulfopyruvate. (2R)-3-Sulfolactate + NAD+ <=> 3-Sulfopyruvate + NADH + H+ (R07136, EC 1.1.1.37). Catalysed by malate dehydrogenase: MDH1, AKAW2_60679S, AKAW2_80643A.
  D-Galactonate <=> 2-Dehydro-3-deoxy-D-galactonate. D-Galactonate <=> 2-Dehydro-3-deoxy-D-galactonate + H2O (R03033, EC 4.2.1.6). Catalysed by galactonate dehydratase: AKAW2_31163A, AKAW2_51306S.
  L-Aspartate <=> 4-Phospho-L-aspartate. ATP + L-Aspartate <=> ADP + 4-Phospho-L-aspartate (R00480, EC 2.7.2.4). Catalysed by aspartate kinase: HOM3 (AKAW2_70762S).
  4-Phospho-L-aspartate <=> L-Aspartate 4-semialdehyde. L-Aspartate 4-semialdehyde + Orthophosphate + NADP+ <=> 4-Phospho-L-aspartate + NADPH + H+ (R02291, EC 1.2.1.11). Catalysed by aspartate-semialdehyde dehydrogenase: AKAW2_80808A.
  3-Oxopropanoate <=> Acetyl-CoA. 3-Oxopropanoate + CoA + NAD+ <=> Acetyl-CoA + CO2 + NADH + H+ (R00705, EC 1.2.1.18, 1.2.1.27). Catalysed by malonate-semialdehyde dehydrogenase (acetylating) / methylmalonate-semialdehyde dehydrogenase: AKAW2_20894S, AKAW2_61279S.
  3-Oxopropanoate <=> Acetyl-CoA. 3-Oxopropanoate + CoA + NADP+ <=> Acetyl-CoA + CO2 + NADPH + H+ (R00706, EC 1.2.1.18). Catalysed by malonate-semialdehyde dehydrogenase (acetylating) / methylmalonate-semialdehyde dehydrogenase: AKAW2_20894S, AKAW2_61279S.
  D-Fructose 6-phosphate <=> D-Fructose 1,6-bisphosphate. ATP + D-Fructose 6-phosphate <=> ADP + D-Fructose 1,6-bisphosphate (R00756, EC 2.7.1.11). Catalysed by 6-phosphofructokinase 1: PFK1 (AKAW2_31397A).
  (S)-Malate <=> Pyruvate + CO2. (S)-Malate + NADP+ <=> Pyruvate + CO2 + NADPH + H+ (R00216, EC 1.1.1.40). Catalysed by malate dehydrogenase (oxaloacetate-decarboxylating)(NADP+): AKAW2_60774S.
  2-Methylcitrate <=> (Z)-But-2-ene-1,2,3-tricarboxylate. 2-Methylcitrate <=> (Z)-But-2-ene-1,2,3-tricarboxylate + H2O (R04424, EC 4.2.1.79). Catalysed by 2-methylcitrate dehydratase: AKAW2_21033A, AKAW2_21156A, AKAW2_52044A, PDH1 (AKAW2_60519A).
  Acetaldehyde <=> Acetate. Acetaldehyde + NAD+ + H2O <=> Acetate + NADH + H+ (R00710, EC 1.2.1.3). Catalysed by aldehyde dehydrogenase (NAD+): AKAW2_12053S, ALD5 (AKAW2_30361S), AKAW2_31185A, ALD2 (AKAW2_51364S), AKAW2_52048A, AKAW2_71000A.
  Ethylene oxide <=> Ethylene glycol. Ethylene oxide + H2O <=> Ethylene glycol (R05842, EC 3.3.2.10). Catalysed by soluble epoxide hydrolase / lipid-phosphate phosphatase: AKAW2_10209A.
  Glycolate <=> Glyoxylate. Glycolate + Oxygen <=> Glyoxylate + Hydrogen peroxide (R00475, EC 1.1.3.15). Catalysed by (S)-2-hydroxy-acid oxidase: AKAW2_10198S, AKAW2_12049A, AKAW2_30132S, AKAW2_61321A.
  Glycolate <=> Glyoxylate. Glycolate + NAD+ <=> Glyoxylate + NADH + H+ (R00717, EC 1.1.1.26). Catalysed by glyoxylate reductase: AKAW2_20781A, AKAW2_40429A, AKAW2_80645A.
  3-Hydroxypropanoate <=> 3-Oxopropanoate. 3-Hydroxypropanoate + NAD+ <=> 3-Oxopropanoate + NADH + H+ (R01608, EC 1.1.1.59). Catalysed by 3-hydroxyisobutyrate/3-hydroxypropionate dehydrogenase: AKAW2_51629S.
  Succinate <=> Succinyl-CoA. ITP + Succinate + CoA <=> IDP + Orthophosphate + Succinyl-CoA (R00727, EC 6.2.1.4). Catalysed by succinyl-CoA synthetase alpha subunit: AKAW2_30715A, TCA8 (AKAW2_70823A); succinyl-CoA synthetase beta subunit: TCA9 (AKAW2_40719S).
  Fumarate + Acetoacetate <=> 4-Fumarylacetoacetate. Acetoacetate + Fumarate <=> 4-Fumarylacetoacetate + H2O (R01364, EC 3.7.1.2). Catalysed by fumarylacetoacetase: AKAW2_10851A, AKAW2_80188A.
  (S)-Malate <=> Glyoxylate. (S)-Malate + CoA <=> Acetyl-CoA + H2O + Glyoxylate (R00472, EC 2.3.3.9). Catalysed by malate synthase: AKAW2_60511A.
  Pyruvate <=> Phosphoenolpyruvate. ATP + Pyruvate <=> ADP + Phosphoenolpyruvate (R00200, EC 2.7.1.40). Catalysed by pyruvate kinase: PYK1 (AKAW2_11392S).
  Pyruvate <=> Acetyl-CoA. Pyruvate + CoA + NAD+ <=> Acetyl-CoA + CO2 + NADH + H+ (R00209, EC 1.2.1.104). Catalysed by pyruvate dehydrogenase E1 component subunit alpha: PDA1 (AKAW2_11341A), AKAW2_80416S; pyruvate dehydrogenase E1 component subunit beta: PDB1 (AKAW2_20207A); dihydrolipoyl dehydrogenase: LPD1 (AKAW2_11561S); pyruvate dehydrogenase E2 component (dihydrolipoyllysine-residue acetyltransferase): LAT1 (AKAW2_11936S).
  Pyruvate + Succinate semialdehyde <=> 2,4-Dihydroxyhept-2-enedioate. Succinate semialdehyde + Pyruvate <=> 2,4-Dihydroxyhept-2-enedioate (R01647, EC 4.1.2.52). Catalysed by 4-hydroxy-2-oxoheptanedioate aldolase: AKAW2_40212S, AKAW2_40304S, AKAW2_60902S.
  Succinate semialdehyde <=> Succinate. Succinate semialdehyde + NAD+ + H2O <=> Succinate + NADH + H+ (R00713, EC 1.2.1.16). Catalysed by succinate-semialdehyde dehydrogenase / glutarate-semialdehyde dehydrogenase: UGA2.
  Succinate semialdehyde <=> Succinate. Succinate semialdehyde + NADP+ + H2O <=> Succinate + NADPH + H+ (R00714, EC 1.2.1.16, 1.2.1.79). Catalysed by succinate-semialdehyde dehydrogenase / glutarate-semialdehyde dehydrogenase: UGA2.
  (S)-3-Hydroxybutanoyl-CoA <=> Acetoacetyl-CoA. (S)-3-Hydroxybutanoyl-CoA + NADP+ <=> Acetoacetyl-CoA + NADPH + H+ (R01976, EC 1.1.1.157). Catalysed by 3-hydroxybutyryl-CoA dehydrogenase: AKAW2_40731A.
  L-Glutamate <=> L-Glutamine. 2 L-Glutamate + NAD+ <=> L-Glutamine + 2-Oxoglutarate + NADH + H+ (R00093, EC 1.4.1.14). Catalysed by glutamate synthase (NADH): GLT1 (AKAW2_11294S).
  L-Glutamate <=> 2-Oxoglutarate. L-Glutamate + NAD+ + H2O <=> 2-Oxoglutarate + Ammonia + NADH + H+ (R00243, EC 1.4.1.2). Catalysed by glutamate dehydrogenase: GDH2 (AKAW2_11221S).
  2-Oxoglutarate <=> Succinyl-CoA. 2-Oxoglutarate + CoA + NAD+ <=> Succinyl-CoA + CO2 + NADH + H+ (R08549, EC 1.2.1.105). Catalysed by 2-oxoglutarate dehydrogenase E1 component: KGD1_1 (AKAW2_51464S); dihydrolipoyl dehydrogenase: LPD1; 2-oxoglutarate dehydrogenase E2 component (dihydrolipoamide succinyltransferase): KGD2_2 (AKAW2_52001S), KGD2_1 (AKAW2_80968A).
  L-Glutamate <=> 4-Aminobutanoate. L-Glutamate <=> 4-Aminobutanoate + CO2 (R00261, EC 4.1.1.15). Catalysed by glutamate decarboxylase: AKAW2_10565S, AKAW2_51706S, AKAW2_60270S.
  4-Aminobutanoate <=> Succinate semialdehyde. 4-Aminobutanoate + 2-Oxoglutarate <=> Succinate semialdehyde + L-Glutamate (R01648, EC 2.6.1.19). Catalysed by 4-aminobutyrate aminotransferase / (S)-3-amino-2-methylpropionate transaminase: UGA1 (AKAW2_70890S).
